reductive TCA cycle I in an organism or community that the file does not name
Subsystem of PC (cumbof/muODE), a genome-scale metabolic model of an organism or community that the file does not name. It holds 24 reactions and 4 genes.

- L-Malate ⇌ H2O + Fumarate in the cytosol. (S)-malate hydro-lyase (fumarate-forming) (EC 4.2.1.2), encoded by CP102288_1_58. KEGG R01082; MetaNetX MNXR99705.
- Fumarate + Menaquinol 8 → Succinate + Menaquinone 8 in the cytosol. fumarate reductase (EC 1.3.5.1), encoded by CP102288_1_1916.
- Succinate + Ubiquinone-8 → Fumarate + Ubiquinol-8 in the cytosol. fumarate reductase complex (i.e. FRD, involved in anaerobic respiration, repressed in aerobic respiration) (EC 1.3.5.1), encoded by CP102288_1_1916.
- Fumarate + 2-Demethylmenaquinol 8 → Succinate + 2-Demethylmenaquinone 8 in the cytosol. fumarate reductase (EC 1.3.5.1), encoded by CP102288_1_1916.
- Succinate + Ubiquinone-6 → Fumarate + Ubiquinol-6 in the cytosol. Succinic dehydrogenase (EC 1.3.5.1), encoded by CP102288_1_1916.
- Fumarate + Menaquinol6 → Succinate + Menaquinone6 in the cytosol. fumarate reductase (EC 1.3.5.1), encoded by CP102288_1_1916.
- Fumarate [cytosol] + mql7 [extracellular space] ⇌ Succinate [cytosol] + Menaquinone 7 [extracellular space]. succinate dehydrogenase (menaquinol 7:0 proton) (EC 1.3.5.1), encoded by CP102288_1_1916.
- Fumarate [cytosol] + methymenaquinol 7 [extracellular space] → Succinate [cytosol] + methylmenaquinone 7 [extracellular space]. succinate dehydrogenase (methylmenaquinol 7: 0proton) (EC 1.3.5.1), encoded by CP102288_1_1916.
- Citrate ⇌ Isocitrate in the cytosol. citrate hydroxymutase (EC 4.2.1.3), encoded by CP102288_1_1396. KEGG R01324; MetaNetX MNXR95384.
- NADP + Isocitrate → CO2 + NADPH + 2-Oxoglutarate in the cytosol. Isocitrate:NADP+ oxidoreductase (decarboxylating) (EC 1.1.1.42), encoded by CP102288_1_2095. KEGG R00267; MetaNetX MNXR100781.
- CO2 + H+ + Succinyl-CoA + 2 Reducedferredoxin ⇌ 2-Oxoglutarate + CoA + 2 Oxidizedferredoxin in the cytosol. 2-oxoglutarate synthase (EC 1.2.7.3), no gene assigned.
- CO2 + H+ + Acetyl-CoA + 2 Reducedferredoxin ⇌ Pyruvate + CoA + 2 Oxidizedferredoxin in the cytosol. pyruvate ferredoxin oxidoreductase (EC 1.2.7.1), no gene assigned.
- NADP + Isocitrate ⇌ H+ + NADPH + Oxalosuccinate in the cytosol. Isocitrate:NADP+ oxidoreductase (decarboxylating) (EC 1.1.1.42), encoded by CP102288_1_2095. KEGG R01899; MetaNetX MNXR105340.
- H+ + Oxalosuccinate → CO2 + 2-Oxoglutarate in the cytosol. oxalosuccinate carboxy-lyase (2-oxoglutarate-forming) (EC 1.1.1.42), encoded by CP102288_1_2095. KEGG R00268; MetaNetX MNXR105305.
- NADP + D-threo-Isocitric acid ⇌ H+ + NADPH + Oxalosuccinate in the cytosol. Isocitrate:NADP+ oxidoreductase (EC 1.1.1.42), encoded by CP102288_1_2095.
- NADP + D-erythro-Isocitric acid ⇌ H+ + NADPH + Oxalosuccinate in the cytosol. Isocitrate:NADP+ oxidoreductase (EC 1.1.1.42), encoded by CP102288_1_2095.
- Isocitrate ⇌ H2O + cis-Aconitate in the cytosol. isocitrate hydro-lyase (cis-aconitate-forming) (EC 4.2.1.3), encoded by CP102288_1_1396. KEGG R01900; MetaNetX MNXR95387.
- Citrate ⇌ H2O + cis-Aconitate in the cytosol. citrate hydro-lyase (cis-aconitate-forming) (EC 4.2.1.3), encoded by CP102288_1_1396. KEGG R01325; MetaNetX MNXR95386.
- D-threo-Isocitric acid ⇌ H2O + cis-Aconitate in the cytosol. isocitrate hydro-lyase (cis-aconitate-forming) (EC 4.2.1.3), encoded by CP102288_1_1396.
- D-erythro-Isocitric acid ⇌ H2O + cis-Aconitate in the cytosol. isocitrate hydro-lyase (cis-aconitate-forming) (EC 4.2.1.3), encoded by CP102288_1_1396.
- Citrate ⇌ D-threo-Isocitric acid in the cytosol. citrate hydroxymutase (EC 4.2.1.3), encoded by CP102288_1_1396.
- NADP + D-threo-Isocitric acid → CO2 + NADPH + 2-Oxoglutarate in the cytosol. Isocitrate:NADP+ oxidoreductase (decarboxylating) (EC 1.1.1.42), encoded by CP102288_1_2095.
- Citrate ⇌ D-erythro-Isocitric acid in the cytosol. citrate hydroxymutase (EC 4.2.1.3), encoded by CP102288_1_1396.
- NADP + D-erythro-Isocitric acid → CO2 + NADPH + 2-Oxoglutarate in the cytosol. Isocitrate:NADP+ oxidoreductase (decarboxylating) (EC 1.1.1.42), encoded by CP102288_1_2095.